L-tyrosine biosynthesis III in an organism or community that the file does not name
Subsystem of akk_GCF_000020225.1 (Zhangjyfree/fast-mic-manuscript), a genome-scale metabolic model of an organism or community that the file does not name. It holds 3 reactions and 4 genes.

1. Chorismate pyruvatemutase, EC 5.4.99.5
   Chorismate -> Prephenate  (cytosol)
   Genes: NC_010655_1_9
   KEGG R01715; MetaNetX MNXR96708

2. L-arogenate:2-oxoglutarate aminotransferase, EC 2.6.1.1, 2.6.1.57, 2.6.1.27
   Oxaloacetate + Pretyrosine <-> L-Aspartate + Prephenate  (cytosol)
   Genes: NC_010655_1_1592 or NC_010655_1_1781 or NC_010655_1_2148
   KEGG R01731; MetaNetX MNXR107146

3. L-arogenate:2-oxoglutarate aminotransferase, EC 2.6.1.79
   2-Oxoglutarate + Pretyrosine <-> L-Glutamate + Prephenate  (cytosol)
   Genes: NC_010655_1_1592 or NC_010655_1_1781
   KEGG R07276; MetaNetX MNXR110959

Genes: NC_010655_1_9, NC_010655_1_1592, NC_010655_1_1781, NC_010655_1_2148